Biotin biosynthesis in Shewanella frigidimarina NCIMB 400
Subsystem of Shewanella_frigidimarina_NCIMB_400_SEED_model (yw595/SEED), a genome-scale metabolic model of Shewanella frigidimarina NCIMB 400. It holds 4 reactions and 4 genes.

reaction | equation | compartment | EC | gene rule | PMID
6-Carboxyhexanoyl-CoA:L-alanine C-carboxyhexanoyltransferase | L-Alanine + H+ + Pimeloyl-CoA → CoA + CO2 + 8-Amino-7-oxononanoate | cytosol | 2.3.1.47 | peg.1430 | -
S-Adenosyl-L-methionine:8-amino-7-oxononanoate aminotransferase | S-Adenosyl-L-methionine + 8-Amino-7-oxononanoate ⇌ 7-8-Diaminononanoate + S-Adenosyl-4-methylthio-2-oxobutanoate | cytosol | 2.6.1.62 | peg.1428 | -
7,8-Diaminononanoate:carbon-dioxide cyclo-ligase | ATP + CO2 + 7-8-Diaminononanoate → ADP + Phosphate + 3 H+ + Dethiobiotin | cytosol | 6.3.3.3 | peg.1432 | -
Biotin:CoA ligase (AMP-forming) | PPi + Biotinyl-5-AMP → ATP + H+ + BIOT | cytosol | 6.2.1.11 | peg.130 | -

Genes: peg.1430, peg.130, peg.1432, peg.1428